One subsystem of 52226.0 (lanl/friendlyNets), a genome-scale metabolic model of Mitsuokella multacida: 14 reactions and 9 genes.
The model file names no subsystems; reactions are grouped by the subsystem or pathway that their identifiers have in BiGG, VMH, KEGG or MetaCyc, so a group may be only a fragment of its pathway.

1. L-Tyrosine:2-oxoglutarate aminotransferase, EC 2.6.1.1, 2.6.1.5, 2.6.1.57
   2-Oxoglutarate + L-Tyrosine ⇌ L-Glutamate + p-hydroxyphenylpyruvate  (cytosol)
   Genes: WP_118174353.1 or WP_040635293.1 or WP_118175393.1 or WP_118174353.1 or WP_040635293.1 or WP_118176840.1 or WP_118176143.1 or WP_118174353.1 or WP_040635293.1

2. chorismate hydro-lyase (3-[(1-carboxyvinyl)oxy]benzoate-forming), EC 4.2.1.151
   Chorismate ⇌ 3-[(1-Carboxyethenyl)oxy]benzoic acid + H2O  (cytosol)
   Genes: WP_118175639.1

3. S-adenosyl-L-methionine:3-[(1-carboxyvinyl)-oxy]benzoate adenosyltransferase (bicarbonate-hydrolysing, 6-amino-6-deoxyfutalosine-forming), EC 2.5.1.120
   H2O + S-Adenosyl-L-methionine + 3-[(1-Carboxyethenyl)oxy]benzoic acid ⇌ 3-{3-[(2R,3S,4R,5R)-5-(6-amino-9H-purin-9-yl)-3,4-dihydroxytetrahydrofuran-2-yl]propanoyl}benzoate + L-Methionine + H+ + H2CO3  (cytosol)
   Genes: WP_118175929.1 or WP_259324100.1

4. dehypoxanthine futalosine:S-adenosyl-L-methionine oxidoreductase (cyclizing), EC 1.21.98.1, 1.21.99.2
   Dehypoxanthine futalosine + S-Adenosyl-L-methionine ⇌ Cyclic de-hypoxanthine futalosine + L-Methionine + H+ + 5'-Deoxyadenosine  (cytosol)
   Genes: WP_118175928.1

5. chorismate pyruvate-lyase (4-hydroxybenzoate-forming), EC 4.1.3.40
   Chorismate → 4-Hydroxybenzoate + Pyruvate  (cytosol)

6. all-trans-octaprenyl-diphosphate:4-hydroxybenzoate 3-octaprenyltransferase, EC 2.5.1.-, 2.5.1.39
   4-Hydroxybenzoate + Farnesylfarnesylgeraniol → 3-Octaprenyl-4-hydroxybenzoate + PPi + H+  (cytosol)

7. Chorismate hydroxymutase, EC 5.4.4.2, 5.4.99.6
   Chorismate → Isochorismate  (cytosol)

8. 2-succinyl-5-enolpyruvyl-6-hydroxy-3-cyclohexene-1-carboxylate synthase, EC 2.2.1.9
   Isochorismate + 2-Oxoglutarate + H+ → CO2 + 2-Succinyl-5-enolpyruvyl-6-hydroxy-3-cyclohexene-1-carboxylate  (cytosol)

9. 2-succinyl-6-hydroxy-2,4-cyclohexadiene-1-carboxylate synthase, EC 4.2.99.20
   2-Succinyl-5-enolpyruvyl-6-hydroxy-3-cyclohexene-1-carboxylate → SHCHC + Pyruvate  (cytosol)

10. (1R,6R)-6-hydroxy-2-succinylcyclohexa-2,4-diene-1-carboxylate hydrolyase (2-succinylbenzoate-forming), EC 4.2.1.113
   SHCHC → H2O + Succinylbenzoate  (cytosol)

11. O-Succinylbenzoate:CoA ligase (AMP-forming), EC 6.2.1.26
   Succinylbenzoate + ATP + CoA → PPi + AMP + H+ + Succinylbenzoyl-CoA  (cytosol)

12. rxn03396, EC 1.14.13.-
   2-Octaprenyl-6-methoxyphenol + NADPH + O2 → H2O + NADP + H+ + 2-Octaprenyl-6-methoxy-1,4-benzoquinone  (cytosol)

13. rxn03397_c0, EC 2.1.1.201
   2-Octaprenyl-6-methoxy-1,4-benzoquinone + S-Adenosyl-L-methionine → 2-Octaprenyl-3-methyl-6-methoxy-1,4-benzoquinone + S-Adenosyl-homocysteine + H+  (cytosol)

14. 2-Octaprenyl-3-methyl-6-methoxy-1,4-benzoquinone ,NADPH2:oxygen oxidoreductase, EC 1.14.13.-
   NADPH + O2 + H+ + 2-Octaprenyl-3-methyl-6-methoxy-1,4-benzoquinone → 2-Octaprenyl-3-methyl-5-hydroxy-6-methoxy-1,4-benzoquinone + H2O + NADP  (cytosol)

Genes: WP_118174353.1, WP_040635293.1, WP_118175393.1, WP_118176840.1, WP_118176143.1, WP_118175639.1, WP_118175928.1, WP_118175929.1, WP_259324100.1

Subsystem: Ubiquinone and other terpenoid-quinone biosynthesis